# Cardiolipin Biosynthesis CL(a-13:0/i-17:0/a-15:0/i-12:0) (SMP0046910, PW047816)

Organism: Homo sapiens
Category: Disease

## Description
Cardiolipin (CL) is an important component of the inner mitochondrial membrane where it constitutes about 20% of the total lipid composition. It is essential for the optimal function of numerous enzymes that are involved in mitochondrial energy metabolism. (Wikipedia) Cardiolipin biosynthesis occurs mainly in the mitochondria, but there also exists an alternative synthesis route for CDP-diacylglycerol that takes place in the endoplasmic reticulum. This second route may supplement this pathway. All membrane-localized enzymes are coloured dark green in the image. First, dihydroxyacetone phosphate (or glycerone phosphate) from glycolysis is used by the cytosolic enzyme glycerol-3-phosphate dehydrogenase [NAD(+)] to synthesize sn-glycerol 3-phosphate. Second, the mitochondrial outer membrane enzyme glycerol-3-phosphate acyltransferase esterifies an acyl-group to the sn-1 position of sn-glycerol 3-phosphate to form 1-acyl-sn-glycerol 3-phosphate (lysophosphatidic acid or LPA). Third, the enzyme 1-acyl-sn-glycerol-3-phosphate acyltransferase converts LPA into phosphatidic acid (PA or 1,2-diacyl-sn-glycerol 3-phosphate) by esterifying an acyl-group to the sn-2 position of the glycerol backbone. PA is then transferred to the inner mitochondrial membrane to continue cardiolipin synthesis. Fourth, magnesium-dependent phosphatidate cytidylyltransferase catalyzes the conversion of PA into CDP-diacylglycerol. Fifth, CDP-diacylglycerol--glycerol-3-phosphate 3-phosphatidyltransferase synthesizes phosphatidylglycerophosphate (PGP). Sixth, phosphatidylglycerophosphatase and protein-tyrosine phosphatase dephosphorylates PGP to form phosphatidylglycerol (PG). Last, cardiolipin synthase catalyzes the synthesis of cardiolipin by transferring a phosphatidyl group from a second CDP-diacylglycerol to PG. It requires a divalent metal cation cofactor. Newly synthesized cardiolipins undergo remodeling, a process carried out by the enzyme tafazzin. A mutated tafazzin gene disrupts this post-synthetic remodeling and causes Barth syndrome (BTHS), an X-linked human disease (PMID: 16973164). BTHS patients seem to lack acyl specificity and consequently, many potential cardiolipin species can exist (PMID: 16226238).

## Steps
1. NADH + Dihydroxyacetone phosphate + Hydrogen Ion => NAD + Glycerol 3-phosphate; enzyme: Glycerol-3-phosphate dehydrogenase [NAD(+)], cytoplasmic (GPD1)
2. Anteisotridecanoyl-CoA + Glycerol 3-phosphate => Coenzyme A + LPA(a-13:0/0:0); enzyme: Glycerol-3-phosphate acyltransferase 1, mitochondrial (GPAM)
3. Isoheptadecanoyl-CoA + LPA(a-13:0/0:0) => Coenzyme A + PA(a-13:0/i-17:0); enzyme: 1-acyl-sn-glycerol-3-phosphate acyltransferase epsilon (AGPAT5)
4. Cytidine triphosphate + PA(a-13:0/i-17:0) => CDP-DG(a-13:0/i-17:0) + Pyrophosphate; enzyme: Phosphatidate cytidylyltransferase 2 (CDS2); EC 2.7.7.41
5. CDP-DG(a-13:0/i-17:0) + Glycerol 3-phosphate => Cytidine monophosphate + PGP(a-13:0/i-17:0); enzyme: CDP-diacylglycerol--glycerol-3-phosphate 3-phosphatidyltransferase, mitochondrial (PGS1); EC 2.7.8.5
6. Water + PGP(a-13:0/i-17:0) => Phosphate + PG(a-13:0/i-17:0); enzyme: Phosphatidylglycerophosphatase and protein-tyrosine phosphatase 1 (PTPMT1)
7. CDP-DG(a-15:0/i-12:0) + PG(a-13:0/i-17:0) => Cytidine monophosphate + CL(a-13:0/i-17:0/a-15:0/i-12:0); enzyme: Cardiolipin synthase (CRLS1)

## Linked pathways
Glycolysis via Dihydroxyacetone phosphate

## Proteins
Phosphatidate cytidylyltransferase 2 (CDS2, O95674); Cardiolipin synthase (CRLS1, Q9UJA2); CDP-diacylglycerol--glycerol-3-phosphate 3-phosphatidyltransferase, mitochondrial (PGS1, Q32NB8); Glycerol-3-phosphate acyltransferase 1, mitochondrial (GPAM, Q9HCL2); Glycerol-3-phosphate dehydrogenase [NAD(+)], cytoplasmic (GPD1, P21695); Phosphatidylglycerophosphatase and protein-tyrosine phosphatase 1 (PTPMT1, Q8WUK0); 1-acyl-sn-glycerol-3-phosphate acyltransferase epsilon (AGPAT5, Q9NUQ2)

## Metabolites
Anteisotridecanoyl-CoA; CDP-DG(a-13:0/i-17:0); CDP-DG(a-15:0/i-12:0); CL(a-13:0/i-17:0/a-15:0/i-12:0); Coenzyme A; Cytidine monophosphate; Cytidine triphosphate; Dihydroxyacetone phosphate; Glycerol 3-phosphate; Hydrogen Ion; Isoheptadecanoyl-CoA; LPA(a-13:0/0:0); NAD; NADH; PA(a-13:0/i-17:0); PG(a-13:0/i-17:0); PGP(a-13:0/i-17:0); Phosphate; Pyrophosphate; Water

## References
PMID 16678169, PMID 21173190, PMID 22409430, PMID 18238778, PMID 16460752, PMID 24549054, PMID 7772607, PMID 14702039, PMID 17974005